One subsystem of Path2Models BMID000000140845, a genome-scale metabolic model of Bartonella henselae (strain ATCC 49882 / Houston 1): 3 reactions and 4 genes.
The model assigns no subsystems; reactions are grouped by the KEGG pathway of their KEGG reaction, so a group may be only a fragment of its pathway. Arrows are two-way because the pipeline did not curate directions.

1. acyl-CoA:1-acyl-sn-glycerol-3-phosphate 2-O-acyltransferase, EC 2.3.1.51
   a 1,2-diacylglycerol-3-phosphate + CoA <=> 1-acyl-sn-glycerol 3-phosphate + acyl-CoA  (intracellular)
   Genes: BH16290
   KEGG R02241

2. acyl-CoA:sn-glycerol-3-phosphate 1-O-acyltransferase, EC 2.3.1.15
   CoA + 1-acyl-sn-glycerol 3-phosphate <=> acyl-CoA + sn-glycerol 3-phosphate(2-)  (intracellular)
   Genes: BH07620 or BH08180
   KEGG R00851

3. D-Glyceraldehyde:NAD+ oxidoreductase, EC 1.2.1.3
   H2O + D-glyceraldehyde + NAD(+) <=> 2 H(+) + NADH(2-) + D-glycerate  (intracellular)
   Genes: BH03830
   KEGG R01752

Subsystem: Glycerolipid metabolism